Arginine and proline metabolism in Sutterella parvirubra YIT 11816
Subsystem of AGORA 1.03 Sutterella parvirubra YIT 11816, a genome-scale metabolic model of Sutterella parvirubra YIT 11816. It holds 14 reactions and 9 genes.

1. 1-Pyrroline-4-hydroxy-2-carboxylate aminohydrolase (decyclizing) (1P4H2CBXLAH)
   1-Pyrroline-4-hydroxy-2-carboxylate + Water + proton <=> 2,5-Dioxopentanoate + Ammonium  (cytosol)
   Genes: g.27712.CDS.985

2. 5-deoxyadenosine nuclosidase (5DOAN)
   5-Deoxyadenosine + Water => 5-deoxyribose + Adenine  (cytosol)

3. Carbamate kinase (CBMK)
   ATP + carbon dioxide + Ammonium => ADP + Carbamoyl phosphate + 2 proton  (cytosol)
   Genes: g.27712.CDS.1589

4. N-acetylornithine carbamoyltransferase (ACOCT)
   N(2)-acetyl-L-ornithine + Carbamoyl phosphate => N-Acetyl-L-citrulline + hydrogenphosphate  (cytosol)
   Genes: g.27712.CDS.922

5. N-succinyl-L-ornithine transcarbamylase (SUCORNTC)
   Carbamoyl phosphate + N2-Succinyl-L-ornithine => hydrogenphosphate + N-succinyl-L-citrulline  (cytosol)

6. N-succinyl-L-citrulline desuccinylase (spontaneous) (SUCCITRDSs)
   Water + N-succinyl-L-citrulline => L-citrulline + proton + Succinate  (cytosol)

7. putative succinylornthine synthesis (hypothetical reaction) (HYPSUCORNS)
   Ornithine + Succinate => Water + N2-Succinyl-L-ornithine  (cytosol)

8. L-Erythro-4-Hydroxyglutamate:2-Oxoglutarate Aminotransferase (EHGLAT), EC 2.6.1.23
   2-Oxoglutarate + erythro-4-hydroxy-L-glutamate(1-) => 4-hydroxy-2-oxoglutarate(2-) + L-glutamate(1-)  (cytosol)
   Genes: g.27712.CDS.1757

9. glutamate 5-kinase (GLU5K), EC 2.7.2.11
   ATP + L-glutamate(1-) => ADP + L-Glutamate 5-phosphate  (cytosol)
   Genes: g.27712.CDS.251

10. Glutamate-5-semialdehyde dehydrogenase, reversible (G5SDr)
   L-Glutamate 5-phosphate + proton + Nicotinamide adenine dinucleotide phosphate - reduced <=> L-Glutamate 5-semialdehyde + Nicotinamide adenine dinucleotide phosphate + hydrogenphosphate  (cytosol)
   Genes: g.27712.CDS.1605

11. 5-Methylthioadenosine Phosphorylase (MTAP), EC 2.4.2.28
   5-Methylthioadenosine + hydrogenphosphate => 5-Methylthio-5-deoxy-D-ribose 1-phosphate + Adenine  (cytosol)
   Genes: g.27712.CDS.1118

12. 5-Methylthioribose-1-Phosphate Isomerase (MTRI), EC 5.3.1.23
   5-Methylthio-5-deoxy-D-ribose 1-phosphate <=> 5-Methylthio-5-deoxy-D-ribulose 1-phosphate  (cytosol)
   Genes: g.27712.CDS.1057

13. L-ProlineNADP+ 5-oxidoreductase (P5CRyr)
   Nicotinamide adenine dinucleotide phosphate + L-proline <=> 1-Pyrroline-5-carboxylate + 2 proton + Nicotinamide adenine dinucleotide phosphate - reduced  (cytosol)
   Genes: g.27712.CDS.1285

14. L-ProlineNAD+ 5-Oxidoreductase (PRO1x), EC 1.5.1.2, 1.5.99.8
   Nicotinamide adenine dinucleotide + L-proline => 1-Pyrroline-5-carboxylate + 2 proton + Nicotinamide adenine dinucleotide - reduced  (cytosol)
   Genes: g.27712.CDS.1285